One subsystem of Diaphorobacter-nitroreducens (paromita98/RECONSTRUCTION-OF-GENOME-SCALE-METABOLIC-MODEL), a genome-scale metabolic model of Diaphorobacter nitroreducens: 14 reactions and 6 genes.

1. 4-hydroxybenzaldehyde:NAD+ oxidoreductase, EC 1.2.1.28
   H2O + NAD + p-Hydroxybenzaldehyde <-> 2 H+ + NADH + 4-Hydroxybenzoate  (cytosol)
   Genes: NZ_CP016278_1_1242317_1243792 or NZ_CP016278_1_2094797_2096215 or NZ_CP016278_1_470305_468872 or NZ_CP016278_1_747386_745956

2. Aromatic alcohol:NAD+ oxidoreductase, EC 1.1.1.90
   NAD + Phenylcarbinol <-> H+ + NADH + Benzaldehyde  (cytosol)

3. Benzaldehyde:NAD+ oxidoreductase, EC 1.2.1.29
   H2O + NAD + Benzaldehyde <-> 2 H+ + NADH + Benzoate  (cytosol)
   Genes: NZ_CP016278_1_1146172_1147626 or NZ_CP016278_1_1242317_1243792 or NZ_CP016278_1_2094797_2096215 or NZ_CP016278_1_470305_468872

4. cyclohexanol:NAD+ oxidoreductase, EC 1.1.1.90
   H+ + NADH + Cyclohexanone <-> NAD + Hexalin  (cytosol)

5. Phenylethylalcohol:NAD+ oxidoreductase, EC 1.1.1.1
   NAD + 2-phenylethanol <-> H+ + NADH + alpha-Tolualdehyde  (cytosol)

6. 4-Hydroxyphenylethanol:NAD+ oxidoreductase, EC 1.1.1.1
   NAD + Tyrosol <-> H+ + NADH + 4-Hydroxyphenylacetaldehyde  (cytosol)

7. p-Cumic alcohol:NAD+ oxidoreductase, EC 1.1.1.90
   NAD + p-Cumic alcohol <-> H+ + NADH + Cuminaldehyde  (cytosol)

8. 4-Methylbenzyl alcohol:NAD+ oxidoreductase, EC 1.1.1.90
   NAD + 4-Tolylcarbinol <-> H+ + NADH + p-Tolualdehyde  (cytosol)

9. p-Methylbenzaldehyde:NADP+ oxidoreductase, EC 1.2.1.7
   H2O + NADP + p-Tolualdehyde <-> 2 H+ + NADPH + Toluate  (cytosol)
   Genes: NZ_CP016278_1_1146172_1147626 or NZ_CP016278_1_1242317_1243792 or NZ_CP016278_1_225511_226860 or NZ_CP016278_1_470305_468872

10. Benzyl alcohol dehydrogenase, EC 1.1.1.90
   NAD + 3-methylbenzylalcohol <-> H+ + NADH + m-Tolualdehyde  (cytosol)

11. rxn03935, EC 1.2.1.7
   H2O + NADP + m-Tolualdehyde <-> 2 H+ + NADPH + m-toluate  (cytosol)
   Genes: NZ_CP016278_1_1146172_1147626 or NZ_CP016278_1_1242317_1243792 or NZ_CP016278_1_225511_226860 or NZ_CP016278_1_470305_468872

12. rxn03650, EC 1.1.1.90
   NAD + 2-Methylbenzyl alcohol <-> H+ + NADH + o-Tolualdehyde  (cytosol)

13. rxn03934, EC 1.2.1.7
   H2O + NADP + o-Tolualdehyde <-> 2 H+ + NADPH + o-Toluate  (cytosol)
   Genes: NZ_CP016278_1_1146172_1147626 or NZ_CP016278_1_1242317_1243792 or NZ_CP016278_1_225511_226860 or NZ_CP016278_1_470305_468872

14. 3-hydroxybenzaldehyde:NAD+ oxidoreductase, EC 1.2.1.28
   H2O + NAD + 3-Hydroxybenzaldehyde <-> 2 H+ + NADH + 3-Hydroxybenzoate  (cytosol)
   Genes: NZ_CP016278_1_1242317_1243792 or NZ_CP016278_1_2094797_2096215 or NZ_CP016278_1_470305_468872 or NZ_CP016278_1_747386_745956

Subsystem: 1,4-dimethylbenzene degradation to 4-methylbenzoate